S100_minglc_871_04-11-2021 (andreas-wagner-uzh/community-assembly-2022): D-Arginine and D-ornithine metabolism
Organism: an organism or community that the file does not name
4 reactions.
The model file names no subsystems; reactions are grouped by the subsystem or pathway that their identifiers have in BiGG, VMH, KEGG or MetaCyc, so a group may be only a fragment of its pathway.

- L-Arginine <-> D-Arginine in the cytosol. L-Arginine racemase, no gene assigned.
- Ornithine <-> D-Ornithine in the cytosol. L-Ornithine racemase, no gene assigned.
- D-Ornithine <-> 2,4-Diaminopentanoate in the cytosol. D-Ornithine 4,5-aminomutase, no gene assigned.
- H2O + NADP + 2,4-Diaminopentanoate <-> NADPH + NH3 + H+ + 2-Amino-4-oxopentanoate in the cytosol. D-threo-2,4-diaminopentanoate:NADP+ oxidoreductase(phosphorylating), no gene assigned.